Cardiolipin Biosynthesis CL(i-12:0/a-13:0/14:0/i-24:0) (SMP0350440)

Organism: Homo sapiens
Category: Metabolite Pathway / Metabolic

Summary
Cardiolipin (CL) is an important component of the inner mitochondrial membrane where it constitutes about 20% of the total lipid composition. It is essential for the optimal function of numerous enzymes that are involved in mitochondrial energy metabolism (Wikipedia). Cardiolipin biosynthesis occurs mainly in the mitochondria, but there also exists an alternative synthesis route for CDP-diacylglycerol that takes place in the endoplasmic reticulum. This second route may supplement this pathway. All membrane-localized enzymes are coloured dark green in the image. First, dihydroxyacetone phosphate (or glycerone phosphate) from glycolysis is used by the cytosolic enzyme glycerol-3-phosphate dehydrogenase [NAD(+)] to synthesize sn-glycerol 3-phosphate. Second, the mitochondrial outer membrane enzyme glycerol-3-phosphate acyltransferase esterifies an acyl-group to the sn-1 position of sn-glycerol 3-phosphate to form 1-acyl-sn-glycerol 3-phosphate (lysophosphatidic acid or LPA). Third, the enzyme 1-acyl-sn-glycerol-3-phosphate acyltransferase converts LPA into phosphatidic acid (PA or 1,2-diacyl-sn-glycerol 3-phosphate) by esterifying an acyl-group to the sn-2 position of the glycerol backbone. PA is then transferred to the inner mitochondrial membrane to continue cardiolipin synthesis. Fourth, magnesium-dependent phosphatidate cytidylyltransferase catalyzes the conversion of PA into CDP-diacylglycerol. Fifth, CDP-diacylglycerol--glycerol-3-phosphate 3-phosphatidyltransferase synthesizes phosphatidylglycerophosphate (PGP). Sixth, phosphatidylglycerophosphatase and protein-tyrosine phosphatase dephosphorylates PGP to form phosphatidylglycerol (PG). Last, cardiolipin synthase catalyzes the synthesis of cardiolipin by transferring a phosphatidyl group from a second CDP-diacylglycerol to PG. It requires a divalent metal cation cofactor.

Reactions among these elements
1. Dihydroxyacetone phosphate + NADH => Glycerol 3-phosphate + NAD; catalysed by Glycerol-3-phosphate dehydrogenase [NAD(+)], cytoplasmic (GPD1)
2. Isododecanoyl-CoA + Glycerol 3-phosphate => Coenzyme A + LysoPA(i-12:0/0:0); catalysed by Glycerol-3-phosphate acyltransferase (GPAM)
3. LysoPA(i-12:0/0:0) + Anteisotridecanoyl-CoA => PA(i-12:0/a-13:0) + Coenzyme A; catalysed by 1-Acyl-sn-glycerol-3-phosphate acyltransferase epsilon (AGPAT5)
4. Cytidine triphosphate + PA(i-12:0/a-13:0) => Pyrophosphate + CDP-DG(i-12:0/a-13:0); catalysed by Phosphatidate cytidylyltransferase 2 (CDS2)
5. CDP-DG(i-12:0/a-13:0) + Glycerol 3-phosphate => PGP(i-12:0/a-13:0) + Cytidine monophosphate; catalysed by CDP-diacylglycerol--glycerol-3-phosphate 3-phosphatidyltransferase, mitochondrial (PGS1)

Proteins
Glycerol-3-phosphate dehydrogenase [NAD(+)], cytoplasmic (GPD1, P21695); 1-Acyl-sn-glycerol-3-phosphate acyltransferase epsilon (AGPAT5, Q9NUQ2); Phosphatidate cytidylyltransferase 2 (CDS2, O95674); CDP-diacylglycerol--glycerol-3-phosphate 3-phosphatidyltransferase, mitochondrial (PGS1, Q32NB8); Phosphatidylglycerophosphatase and protein-tyrosine phosphatase 1 (PTPMT1, Q8WUK0); Cardiolipin synthase (CRLS1, Q9UJA2); Glycerol-3-phosphate acyltransferase

Genes in the diagram
GPAM

Metabolites
Anteisotridecanoyl-CoA; CDP-DG(i-12:0/a-13:0); Coenzyme A; Cytidine monophosphate; Cytidine triphosphate; Dihydroxyacetone phosphate; Glycerol 3-phosphate; Hydrogen Ion; Isododecanoyl-CoA; LysoPA(i-12:0/0:0); NAD; NADH; PA(i-12:0/a-13:0); PG(16:0/16:0); PGP(i-12:0/a-13:0); Phosphate; Pyrophosphate; Water

References
PMID 16678169, PMID 21173190, PMID 22409430, PMID 16460752, PMID 24549054, PMID 7772607, PMID 14702039, PMID 17974005